Phenylalanine, tyrosine and tryptophan biosynthesis in Rickettsia australis str. Cutlack
Subsystem of KBase model GCF_000284155.1, a genome-scale metabolic model of Rickettsia australis str. Cutlack. It holds 7 reactions.
The model file names no subsystems; reactions are grouped by the subsystem or pathway that their identifiers have in BiGG, VMH, KEGG or MetaCyc, so a group may be only a fragment of its pathway.

reaction | equation | compartment | EC | gene rule | PMID
N-(5-Phospho-D-ribosyl)anthranilate:pyrophosphate phosphoribosyl-transferase | Anthranilate + PRPP -> PPi + H+ + N-5-phosphoribosyl-anthranilate | cytosol | 2.4.2.18 | - | -
N-(5-Phospho-beta-D-ribosyl)anthranilate ketol-isomerase | N-5-phosphoribosyl-anthranilate -> 1-(2-carboxyphenylamino)-1-deoxyribulose 5-phosphate | cytosol | 5.3.1.24 | - | -
1-(2-Carboxyphenylamino)-1-deoxy-D-ribulose-5-phosphate carboxy-lyase(cyclizing) | H+ + 1-(2-carboxyphenylamino)-1-deoxyribulose 5-phosphate -> H2O + CO2 + Indoleglycerol phosphate | cytosol | 4.1.1.48 | - | -
Phosphoenolpyruvate:D-erythrose-4-phosphate C-(1-carboxyvinyl)transferase (phosphate hydrolysing, 2-carboxy-2-oxoethyl-forming) | H2O + Phosphoenolpyruvate + D-Erythrose4-phosphate -> Phosphate + DAHP | cytosol | 2.5.1.54, 4.1.2.15 | - | -
2-Dehydro-3-deoxy-D-arabino-heptonate 7-phosphate phosphate-lyase (cyclyzing) | DAHP -> Phosphate + 5-Dehydroquinate | cytosol | 4.2.3.4 | - | -
3-Dehydroquinate hydro-lyase | 5-Dehydroquinate -> H2O + 3-Dehydroshikimate | cytosol | 4.2.1.10 | - | -
3-Dehydroshikimate hydro-lyase | 3-Dehydroshikimate -> H2O + Protocatechuate | cytosol | 4.2.1.118 | - | -